One subsystem of universe_archaea (cdanielmachado/carveme), a genome-scale metabolic model of an organism or community that the file does not name: 6 reactions.
The model file names no subsystems; reactions are grouped by the subsystem or pathway that their identifiers have in BiGG, VMH, KEGG or MetaCyc, so a group may be only a fragment of its pathway.

reaction | equation | compartment | EC | gene rule | PMID
FADOX | FADH2 + Menaquinone 6 => FAD + Menaquinol 6 | cytosol | - | - | -
FRDO | Oxidized ferredoxin + NADPH => Reduced ferredoxin + NADP+ + H+ | cytosol | 1.18.1.2 | - | -
HYDA1 | Hydrogen [extracellular space] + 2 H+ [cytosol] + Menaquinone 6 [cytosol] => 2 H+ [extracellular space] + Menaquinol 6 [cytosol] | several | - | - | -
LDH D1 | D-Lactate + Menaquinone 6 => Menaquinol 6 + Pyruvate | cytosol | - | - | -
NADPHQR | H+ + Menaquinone 6 + NADPH => Menaquinol 6 + NADP+ | cytosol | - | - | -
NDH 1 | 3 H+ [cytosol] + Menaquinone 6 [cytosol] + NADPH [cytosol] => 2 H+ [extracellular space] + Menaquinol 6 [cytosol] + NADP+ [cytosol] | several | - | - | -

Subsystem: Respiratory chain